A KEGG organism pathway
Organism: Yersinia pestis 91001 (biovar Microtus) (Prokaryotes > Bacteria > Enterobacteria > Yersinia)
Projected from a reference pathway through KEGG orthologs, so not all of it need apply to this organism.

Reaction sequence 1:
(1) L-Arginine => N2-Succinyl-L-arginine. Succinyl-CoA + L-Arginine <=> CoA + N2-Succinyl-L-arginine (R00832, EC 2.3.1.109). Catalysed by arginine N-succinyltransferase: astA (YP_1708).
(2) N2-Succinyl-L-arginine => N2-Succinyl-L-ornithine. N2-Succinyl-L-arginine + 2 H2O <=> N2-Succinyl-L-ornithine + CO2 + 2 Ammonia (R04189, EC 3.5.3.23). Catalysed by succinylarginine dihydrolase: astB (YP_1710).
(3) N2-Succinyl-L-ornithine => N-Succinyl-L-glutamate 5-semialdehyde. N2-Succinyl-L-ornithine + 2-Oxoglutarate <=> N-Succinyl-L-glutamate 5-semialdehyde + L-Glutamate (R04217, EC 2.6.1.81). Catalysed by succinylornithine aminotransferase: cstC (YP_1707).
(4) N-Succinyl-L-glutamate 5-semialdehyde => N-Succinyl-L-glutamate. N-Succinyl-L-glutamate 5-semialdehyde + NAD+ + H2O <=> N-Succinyl-L-glutamate + NADH + H+ (R05049, EC 1.2.1.71). Catalysed by succinylglutamic semialdehyde dehydrogenase: astD (YP_1709).
(5) N-Succinyl-L-glutamate => L-Glutamate. N-Succinyl-L-glutamate + H2O <=> L-Glutamate + Succinate (R00411, EC 3.5.1.96). Catalysed by succinylglutamate desuccinylase: YP_1711.

Reaction sequence 2:
(1) L-Glutamate => L-Glutamyl 5-phosphate. ATP + L-Glutamate <=> ADP + L-Glutamyl 5-phosphate (R00239, EC 2.7.2.11). Catalysed by glutamate 5-kinase: proB (YP_0711).
(2) L-Glutamyl 5-phosphate => L-Glutamate 5-semialdehyde. L-Glutamate 5-semialdehyde + Orthophosphate + NADP+ <=> L-Glutamyl 5-phosphate + NADPH + H+ (R03313, EC 1.2.1.41). Catalysed by glutamate-5-semialdehyde dehydrogenase: proA (YP_0712).
(3) L-Glutamate 5-semialdehyde <=> (S)-1-Pyrroline-5-carboxylate. L-Glutamate 5-semialdehyde <=> (S)-1-Pyrroline-5-carboxylate + H2O (R03314). Non-enzymatic.
(4) (S)-1-Pyrroline-5-carboxylate <=> L-Proline. L-Proline + NADP+ <=> (S)-1-Pyrroline-5-carboxylate + NADPH + H+ (R01251, EC 1.5.1.2). Catalysed by pyrroline-5-carboxylate reductase: proC (YP_3500).

Reaction sequence 3:
(1) L-Proline => (S)-1-Pyrroline-5-carboxylate. L-Proline + Quinone <=> (S)-1-Pyrroline-5-carboxylate + Hydroquinone (R01253, EC 1.5.5.2). Catalysed by RHH-type transcriptional regulator, proline utilization regulon repressor / proline dehydrogenase / delta 1-pyrroline-5-carboxylate dehydrogenase: putA2 (YP_1542).
(2) (S)-1-Pyrroline-5-carboxylate <=> L-Glutamate 5-semialdehyde. L-Glutamate 5-semialdehyde <=> (S)-1-Pyrroline-5-carboxylate + H2O (R03314). Non-enzymatic.
(3) L-Glutamate 5-semialdehyde => L-Glutamate. L-Glutamate 5-semialdehyde + NADP+ + H2O <=> L-Glutamate + NADPH + H+ (R13148, EC 1.2.1.88). Catalysed by RHH-type transcriptional regulator, proline utilization regulon repressor / proline dehydrogenase / delta 1-pyrroline-5-carboxylate dehydrogenase: putA2.

Reaction sequence 4 (genes listed for only part of it):
(1) L-Arginine => Agmatine. L-Arginine <=> Agmatine + CO2 (R00566, EC 4.1.1.19). Catalysed by arginine decarboxylase: adiA (YP_0936); arginine decarboxylase: speA (YP_3513).
(2) Agmatine => Putrescine. Reaction R01157. No gene is listed for this step.
(3) New starting compound: S-Adenosyl-L-methionine => S-Adenosylmethioninamine. S-Adenosyl-L-methionine + H+ <=> S-Adenosylmethioninamine + CO2 (R00178, EC 4.1.1.50). Catalysed by S-adenosylmethionine decarboxylase: speD (YP_0273).
(4) S-Adenosylmethioninamine + Putrescine => Spermidine. S-Adenosylmethioninamine + Putrescine <=> 5'-Methylthioadenosine + Spermidine (R01920, EC 2.5.1.16). Catalysed by spermidine synthase: speE (YP_0274).

Further reactions:
- (S)-1-Pyrroline-5-carboxylate <=> L-Proline. L-Proline + NAD+ <=> (S)-1-Pyrroline-5-carboxylate + NADH + H+ (R01248, EC 1.5.1.2). Catalysed by pyrroline-5-carboxylate reductase: proC.
- L-Ornithine => Putrescine. L-Ornithine <=> Putrescine + CO2 (R00670, EC 4.1.1.17). Catalysed by ornithine decarboxylase: speC (YP_3481).
- Agmatine => N-Carbamoylputrescine. Agmatine + H2O <=> N-Carbamoylputrescine + Ammonia (R01416, EC 3.5.3.12). Catalysed by agmatine deiminase: YP_3503.
- N-Carbamoylputrescine => Putrescine. N-Carbamoylputrescine + H2O <=> Putrescine + CO2 + Ammonia (R01152, EC 3.5.1.53). Catalysed by N-carbamoylputrescine amidase: YP_3504.
- Putrescine => N-Acetylputrescine. Acetyl-CoA + Putrescine <=> CoA + N-Acetylputrescine (R01154, EC 2.3.1.57). Catalysed by diamine N-acetyltransferase: speG (YP_2698).
- Creatinine => N-Methylhydantoin. Creatinine + H2O <=> N-Methylhydantoin + Ammonia (R02922, EC 3.5.4.21). Catalysed by cytosine/creatinine deaminase: codA (YP_0164).
- L-Glutamate 5-semialdehyde => L-Glutamate. L-Glutamate 5-semialdehyde + NAD+ + H2O <=> L-Glutamate + NADH + H+ (R00245, EC 1.2.1.88). Catalysed by RHH-type transcriptional regulator, proline utilization regulon repressor / proline dehydrogenase / delta 1-pyrroline-5-carboxylate dehydrogenase: putA2.
- (S)-1-Pyrroline-5-carboxylate => L-Glutamate. (S)-1-Pyrroline-5-carboxylate + NAD+ + 2 H2O <=> L-Glutamate + NADH + H+ (R00707, EC 1.2.1.88). Catalysed by RHH-type transcriptional regulator, proline utilization regulon repressor / proline dehydrogenase / delta 1-pyrroline-5-carboxylate dehydrogenase: putA2.
- L-1-Pyrroline-3-hydroxy-5-carboxylate => Hydroxyproline. Hydroxyproline + NAD+ <=> L-1-Pyrroline-3-hydroxy-5-carboxylate + NADH + H+ (R03291, EC 1.5.1.2). Catalysed by pyrroline-5-carboxylate reductase: proC.
- L-1-Pyrroline-3-hydroxy-5-carboxylate => Hydroxyproline. Hydroxyproline + NADP+ <=> L-1-Pyrroline-3-hydroxy-5-carboxylate + NADPH + H+ (R03293, EC 1.5.1.2). Catalysed by pyrroline-5-carboxylate reductase: proC.
- L-4-Hydroxyglutamate semialdehyde => L-erythro-4-Hydroxyglutamate. L-erythro-4-Hydroxyglutamate + NADH + H+ <=> L-4-Hydroxyglutamate semialdehyde + NAD+ + H2O (R05051, EC 1.2.1.88). Catalysed by RHH-type transcriptional regulator, proline utilization regulon repressor / proline dehydrogenase / delta 1-pyrroline-5-carboxylate dehydrogenase: putA2.
- L-erythro-4-Hydroxyglutamate => (4R)-4-Hydroxy-2-oxoglutarate. L-erythro-4-Hydroxyglutamate + 2-Oxoglutarate <=> (4R)-4-Hydroxy-2-oxoglutarate + L-Glutamate (R05052, EC 2.6.1.1). Catalysed by aspartate aminotransferase: aspC (YP_1183).
- L-1-Pyrroline-3-hydroxy-5-carboxylate => L-erythro-4-Hydroxyglutamate. L-1-Pyrroline-3-hydroxy-5-carboxylate + NAD+ + 2 H2O <=> L-erythro-4-Hydroxyglutamate + NADH + H+ (R04444, EC 1.2.1.88). Catalysed by RHH-type transcriptional regulator, proline utilization regulon repressor / proline dehydrogenase / delta 1-pyrroline-5-carboxylate dehydrogenase: putA2.
- L-1-Pyrroline-3-hydroxy-5-carboxylate => L-erythro-4-Hydroxyglutamate. L-1-Pyrroline-3-hydroxy-5-carboxylate + NADP+ + 2 H2O <=> L-erythro-4-Hydroxyglutamate + NADPH + H+ (R04445, EC 1.2.1.88). Catalysed by RHH-type transcriptional regulator, proline utilization regulon repressor / proline dehydrogenase / delta 1-pyrroline-5-carboxylate dehydrogenase: putA2.
- Peptide => L-Proline. Peptide + H2O <=> L-Proline + Peptide (R00135, EC 3.4.11.5). Catalysed by proline iminopeptidase: pip (YP_1612).

Compounds on the reference map, across all species:
Peptide; S-Adenosyl-L-methionine; Pyruvate; L-Glutamate; Glyoxylate; L-Arginine; L-Ornithine; Urea; Putrescine; L-Proline; Agmatine; Sarcosine; p-Coumaroyl-CoA; Creatine; Spermidine; 4-Aminobutanoate; Feruloyl-CoA; 5-Aminopentanoate; N-Carbamoylputrescine; L-Aspartate 4-semialdehyde; Nitric oxide; 4-Aminobutyraldehyde; Guanidinoacetate; Spermine; D-Proline; Creatinine; Homocarnosine; 1,3-Diaminopropane; 4-Guanidinobutanoate; N-Carbamoylsarcosine; 5-Amino-2-oxopentanoic acid; S-Adenosylmethioninamine; Hydroxyproline; L-Glutamate 5-semialdehyde; N-Acetyl-L-glutamate 5-semialdehyde; Nopaline; Phosphocreatine; N-Methylhydantoin; 4-Guanidinobutanal; N-Acetylputrescine; 4-Acetamidobutanoate; 4-Guanidinobutanamide; Phosphoguanidinoacetate; L-Glutamyl 5-phosphate; N2-Succinyl-L-arginine; Norspermidine; N2-Succinyl-L-ornithine; 1-Pyrroline-2-carboxylate; 5-Guanidino-2-oxopentanoate; (S)-1-Pyrroline-5-carboxylate; Octopine; L-1-Pyrroline-3-hydroxy-5-carboxylate; trans-3-Hydroxy-L-proline; N-Succinyl-L-glutamate; N-Succinyl-L-glutamate 5-semialdehyde; N(omega)-Hydroxyarginine; N4-Acetylaminobutanal; L-4-Hydroxyglutamate semialdehyde; L-Arginine phosphate; (4R)-4-Hydroxy-2-oxoglutarate; L-erythro-4-Hydroxyglutamate; Feruloylputrescine; gamma-L-Glutamylputrescine; gamma-Glutamyl-gamma-aminobutyraldehyde; 4-(L-gamma-Glutamylamino)butanoate; Carboxyspermidine; Carboxynorspermidine; p-Coumaroylputrescine; cis-3-Hydroxy-L-proline; N1-(3-Aminopropyl)agmatine; N1-[(S)-3-amino-3-carboxypropyl]agmatine

Name of this pathway: Arginine and proline metabolism - Yersinia pestis 91001 (biovar Microtus)
KEGG pathway ypm00330
Class: Metabolism > Amino acid metabolism

Modules complete in this genome:
- Proline biosynthesis, glutamate => proline (M00015)
- Arginine succinyltransferase pathway, arginine => glutamate (M00879)
- Proline degradation, proline => glutamate (M00970)

Related pathways:
- Citrate cycle (TCA cycle); Arginine biosynthesis; Alanine, aspartate and glutamate metabolism; Glycine, serine and threonine metabolism; Cysteine and methionine metabolism; Lysine degradation; beta-Alanine metabolism; D-Amino acid metabolism; Glutathione metabolism; Glyoxylate and dicarboxylate metabolism; Butanoate metabolism; Pantothenate and CoA biosynthesis
